Vitamin B6 metabolism in Alistipes onderdonkii WAL 8169 = DSM 19147
Subsystem of . (ModelSEED/MicrobiomeNotebooks), a genome-scale metabolic model of Alistipes onderdonkii WAL 8169 = DSM 19147. It holds 5 reactions and 5 genes.
The model file names no subsystems; reactions are grouped by the subsystem or pathway that their identifiers have in BiGG, VMH, KEGG or MetaCyc, so a group may be only a fragment of its pathway.

1. pyridoxine 5'-phosphate synthase (rxn04070_c0), EC 2.6.99.2
   1-deoxy-D-xylulose5-phosphate + 3-Amino-2-oxopropyl phosphate -> 2 H2O + Phosphate + H+ + Pyridoxine phosphate  (cytosol)
   Genes: EMIPPF_03910

2. NAD-dependent threonine 4-phosphate dehydrogenase (rxn03951_c0), EC 1.1.1.262
   NAD + 4-(Phosphonooxy)-threonine <-> NADH + H+ + 2-Amino-3-oxo-4-phosphonooxybutyrate  (cytosol)
   Genes: EMIPPF_08845

3. 4-phospho-D-erythronate:NAD+ 2-oxidoreductase (rxn02939_c0), EC 1.1.1.290
   NAD + 4-Phosphoerythronate <-> NADH + H+ + 2-Oxo-3-hydroxy-4-phosphobutanoate  (cytosol)
   Genes: EMIPPF_03655 or EMIPPF_03655

4. O-Phospho-4-hydroxy-L-threonine:2-oxoglutarate aminotransferase (rxn03445_c0), EC 2.6.1.52
   2-Oxoglutarate + 4-(Phosphonooxy)-threonine <-> L-Glutamate + 2-Oxo-3-hydroxy-4-phosphobutanoate  (cytosol)
   Genes: EMIPPF_15850

5. O-Phospho-4-hydroxy-L-threonine phospho-lyase (adding water) (rxn03446_c0), EC 4.2.3.1
   H2O + 4-(Phosphonooxy)-threonine -> Phosphate + 4-Hydroxy-L-threonine  (cytosol)
   Genes: EMIPPF_04570